AGORA2 Enterococcus faecium VAN 476: Glutathione metabolism
Organism: Enterococcus faecium VAN 476
4 reactions and 5 genes.

- L-cysteinylglycine + H2O → L-cysteine + Glycine in the cytosol. Alanyl Aminopeptidase (Cys-Gly) (EC 3.4.11.1, 3.4.11.2, 3.4.11.23, 3.4.13.-, 3.4.13.18), encoded by WOY_RS14970 or WOY_RS15205 or WOY_RS13315. Rhea 28786; KEGG R00899; MetaNetX MNXR95828.
- ATP + L-cysteine + L-glutamate → ADP + gamma-L-Glutamyl-L-cysteine + H+ + phosphate in the cytosol. Gamma-Glutamylcysteine Synthetase (EC 6.3.2.2), encoded by WOY_RS04705. Rhea 13288; KEGG R00894; MetaNetX MNXR100074.
- ATP + gamma-L-Glutamyl-L-cysteine + Glycine → ADP + Reduced glutathione + H+ + phosphate in the cytosol. Glutathione Synthetase (EC 6.3.2.3), encoded by WOY_RS04705. Rhea 13560; KEGG R00497; MetaNetX MNXR100450.
- 2 Reduced glutathione + NADP+ ⇌ Oxidized glutathione + H+ + NADPH in the cytosol. glutathione disulfide reductase (EC 1.8.1.7), encoded by WOY_RS04085. MetaNetX MNXR2826.

Genes: WOY_RS14970, WOY_RS15205, WOY_RS13315, WOY_RS04705, WOY_RS04085